Amino Acid Metabolism in an organism or community that the file does not name
Subsystem of E3R11_ (sirno/niche_expansion_data), a genome-scale metabolic model of an organism or community that the file does not name. It holds 3 reactions and 3 genes.
The model file names no subsystems; reactions are grouped by the subsystem or pathway that their identifiers have in BiGG, VMH, KEGG or MetaCyc, so a group may be only a fragment of its pathway.

- L-Alanine + H2O + NAD+ => H+ + NADH + Ammonium + Pyruvate in the cytosol. L-alanine dehydrogenase (EC 1.4.1.1), encoded by SEED_fig_6666666_304737_peg_3821.
- L-Aspartate 4-semialdehyde + H+ + NADPH + Putrescine => H2O + NADP+ + Carboxyspermidine in the cytosol. Carboxyspermidine dehydrogenase (EC 1.5.1.43), encoded by SEED_fig_6666666_304737_peg_4467.
- H+ + Carboxyspermidine => CO2 + Spermidine in the cytosol. Carboxynorspermidine decarboxylase (EC 4.1.1.96), encoded by SEED_fig_6666666_304737_peg_4468.